AGORA2 Lactobacillus rhamnosus LMS2 1: Drug metabolism
Organism: Lactobacillus rhamnosus LMS2 1
171 reactions and 3 genes.
Reactions are grouped by the subsystem they have in other AGORA2 strains.

- 1-hydroxy S-ibuprofen-glucuronide + Water => 1-hydroxy S-ibuprofen + D-glucuronate + proton in the cytoplasm. 1-hydroxy S-ibuprofen beta-glucuronidase, encoded by 525361.3.1624_56.peg.
- 1-OH-midazolam-glucuronide + Water => 1-OH-midazolam + D-glucuronate in the cytoplasm. 1-OH-midazolam-glucuronide beta-glucuronidase, encoded by 525361.3.1624_56.peg.
- 2-hydroxy-atorvastatin-acyl-glucuronide + Water => 2-hydroxy-atorvastatin-acid / ortho-hydroxy-atorvastatin acid + D-glucuronate + proton in the cytoplasm. 2-hydroxy-atorvastatin-acyl-glucuronide beta-glucuronidase, encoded by 525361.3.1624_56.peg.
- 2-hydroxy-atorvastatin-lactone-glucuronide + Water => 2-hydroxy-atorvastatin-lactone / ortho-hydroxy-atorvastatin lactone + D-glucuronate in the cytoplasm. 2-hydroxy-atorvastatin-lactone-glucuronide beta-glucuronidase, encoded by 525361.3.1624_56.peg.
- 2-hydroxy S-ibuprofen-glucuronide + Water => 2-hydroxy-S-ibuprofen + D-glucuronate + proton in the cytoplasm. 2-hydroxy-S-ibuprofen beta-glucuronidase, encoded by 525361.3.1624_56.peg.
- 2-Hydroxy Carbamazepine Glucuronide + Water => 2-Hydroxycarbamazepine + D-glucuronate in the cytoplasm. 2-Hydroxy Carbamazepine Glucuronide beta-glucuronidase, encoded by 525361.3.1624_56.peg.
- 2-Hydroxymetronidazole Glucuronide + Water => 2-Hydroxymetronidazole + D-glucuronate in the cytoplasm. 2-Hydroxymetronidazole Glucuronide beta-glucuronidase, encoded by 525361.3.1624_56.peg.
- 3-hydroxy S-ibuprofen-glucuronide + Water => 3-hydroxy S-ibuprofen + D-glucuronate + proton in the cytoplasm. 3-hydroxy S-ibuprofen beta-glucuronidase, encoded by 525361.3.1624_56.peg.
- 3-Hydroxy Carbamazepine Glucuronide + Water => 3-Hydroxycarbamazepine + D-glucuronate in the cytoplasm. 3-Hydroxy Carbamazepine Glucuronide beta-glucuronidase, encoded by 525361.3.1624_56.peg.
- 3-Hydroxydesloratadine Glucuronide + Water => 3-Hydroxydesloratadine + D-glucuronate in the cytoplasm. 3-Hydroxydesloratadine Glucuronide beta-glucuronidase, encoded by 525361.3.1624_56.peg.
- 3-Hydroxy N-Desethylamiodarone Glucuronide (3-Hydroxy_MDEA_Glc) (M15) + Water => 3-Hydroxy N-Desethylamiodarone (3-Hydroxy_MDEA) (M8) + D-glucuronate in the cytoplasm. 3-Hydroxy N-Desethylamiodarone Glucuronide (3-Hydroxy_MDEA_Glc) (M15) beta-glucuronidase, encoded by 525361.3.1624_56.peg.
- 3-Hydroxymorphinan O-Glucuronide + Water => 3-Hydroxymorphinan + D-glucuronate in the cytoplasm. 3-Hydroxymorphinan O-Glucuronide beta-glucuronidase, encoded by 525361.3.1624_56.peg.
- 4-Dehydroxytempol 1-O-Glucuronide + Water => 4-Dehydroxytempol + D-glucuronate + proton in the cytoplasm. 4-Dehydroxytempol 1-O-Glucuronide beta-glucuronidase, encoded by 525361.3.1624_56.peg.
- 4-OH-midazolam-glucuronide + Water => 4-OH-midazolam + D-glucuronate in the cytoplasm. 4-OH-midazolam-glucuronide beta-glucuronidase, encoded by 525361.3.1624_56.peg.
- 4-Hydroxydiclofenac Glucuronide + Water => 4-Hydroxydiclofenac + D-glucuronate + proton in the cytoplasm. 4-Hydroxydiclofenac Glucuronide beta-glucuronidase, encoded by 525361.3.1624_56.peg.
- 4-Hydroxybenzyl Ketoprofen Glucuronide + Water => 4-Hydroxybenzyl Ketoprofen + D-glucuronate + proton in the cytoplasm. 4-Hydroxybenzyl Ketoprofen Glucuronide beta-glucuronidase, encoded by 525361.3.1624_56.peg.
- 4-Hydroxy Levamisole Glucuronide + Water => 4-Hydroxy Levamisole (M1) + D-glucuronate in the cytoplasm. 4-Hydroxy Levamisole Glucuronide beta-glucuronidase, encoded by 525361.3.1624_56.peg.
- 4-Hydroxymethamphetamine Glucuronide + Water => 4-Hydroxymethamphetamine + D-glucuronate + proton in the cytoplasm. 4-Hydroxymethamphetamine Glucuronide beta-glucuronidase, encoded by 525361.3.1624_56.peg.
- 4-Hydroxypropranolol Glucuronide + Water => 4-Hydroxypropanolol + D-glucuronate in the cytoplasm. 4-Hydroxypropranolol Glucuronide beta-glucuronidase, encoded by 525361.3.1624_56.peg.
- 4-Hydroxy Triazolam Glucuronide + Water => 4-Hydroxytriazolam + D-glucuronate in the cytoplasm. 4-Hydroxy Triazolam Glucuronide beta-glucuronidase, encoded by 525361.3.1624_56.peg.
- 4-Hydroxyvoriconazole Glucuronide + Water => 4-Hydroxyvoriconazole + D-glucuronate + proton in the cytoplasm. 4-Hydroxyvoriconazole Glucuronide beta-glucuronidase, encoded by 525361.3.1624_56.peg.
- 5-hydroxy-fluvastatin-glucuronide + Water => 5-hydroxy-fluvastatin + D-glucuronate in the cytoplasm. 5-hydroxy-fluvastatin-glucuronide beta-glucuronidase, encoded by 525361.3.1624_56.peg.
- 5-Hydroxy-Sulfapyridine-O-Glucuronide + Water => 5-Hydroxy-Sulfapyridine + D-glucuronate + proton in the cytoplasm. 5-Hydroxy-Sulfapyridine-O-Glucuronide beta-glucuronidase, encoded by 525361.3.1624_56.peg.
- 6-beta-OH-gliclazide-glucuronide + Water => 6-beta-OH-gliclazide + D-glucuronate in the cytoplasm. 6-beta-OH-gliclazide-glucuronide beta-glucuronidase, encoded by 525361.3.1624_56.peg.
- 6-hydroxy-fluvastatin-glucuronide + Water => 6-hydroxy-fluvastatin + D-glucuronate in the cytoplasm. 6-hydroxy-fluvastatin-glucuronide beta-glucuronidase, encoded by 525361.3.1624_56.peg.
- 7-beta-OH-gliclazide-glucuronide + Water => 7-beta-OH-gliclazide + D-glucuronate in the cytoplasm. 7-beta-OH-gliclazide beta-glucuronidase, encoded by 525361.3.1624_56.peg.
- 7-hydroxy-Efavirenz Glucuronide + Water => 7-hydroxy-Efavirenz + D-glucuronate + proton in the cytoplasm. 7-hydroxy-Efavirenz Glucuronide beta-glucuronidase, encoded by 525361.3.1624_56.peg.
- 8,14-Dihydroxyefavirenz Glucuronide + Water => 8,14-Dihydroxyefavirenz + D-glucuronate + proton in the cytoplasm. 8 14-Dihydroxyefavirenz Glucuronide beta-glucuronidase, encoded by 525361.3.1624_56.peg.
- 8-hydroxy-Efavirenz Glucuronide + Water => 8-hydroxy-Efavirenz + D-glucuronate + proton in the cytoplasm. 8-hydroxy-Efavirenz Glucuronide beta-glucuronidase, encoded by 525361.3.1624_56.peg.
- Acetaminophen glucuronide + Water => acetaminophen/ paracetamol + D-glucuronate in the cytoplasm. Acetaminophen glucuronide beta-glucuronidase, encoded by 525361.3.1624_56.peg.
- Acetaminophen Glucuronide + Water => acetaminophen/ paracetamol + D-glucuronate in the cytoplasm. Acetaminophen Glucuronide beta-glucuronidase, encoded by 525361.3.1624_56.peg.
- Acetyl 4-Aminobenzoylglycine Glucuronide + Water => Acetyl 4-Aminobenzoylglycine + D-glucuronate in the cytoplasm. Acetyl 4-Aminobenzoylglycine Glucuronide beta-glucuronidase, encoded by 525361.3.1624_56.peg.
- 4-Hydroxyalprazolam Glucuronide + Water => 4-Hydroxyalprazolam + D-glucuronate in the cytoplasm. 4-Hydroxyalprazolam Glucuronide beta-glucuronidase, encoded by 525361.3.1624_56.peg.
- Alpha-Hydroxyalprazolam Glucuronide + Water => Alpha-Hydroxyalprazolam + D-glucuronate in the cytoplasm. Alpha-Hydroxyalprazolam Glucuronide beta-glucuronidase, encoded by 525361.3.1624_56.peg.
- Desmethylalfentanil Glucuronide (AM14 Glucuronide) + Water => Desmethylalfentanil (AM14) + D-glucuronate + proton in the cytoplasm. Desmethylalfentanil Glucuronide (AM14 Glucuronide) beta-glucuronidase, encoded by 525361.3.1624_56.peg.
- AM1c-glucuronide (cyclosporine) + Water => AM1c (cyclosporine) + D-glucuronate in the cytoplasm. AM1c-glucuronide (cyclosporine) beta-glucuronidase, encoded by 525361.3.1624_56.peg.
- N-(4-Hydroxyphenyl)Propanamide Glucuronide (AM5 Glucuronide) + Water => N-(4-Hydroxyphenyl)Propanamide (AM5) + D-glucuronate + proton in the cytoplasm. N-(4-Hydroxyphenyl)Propanamide Glucuronide (AM5 Glucuronide) beta-glucuronidase, encoded by 525361.3.1624_56.peg.
- Desmethylnoralfentanil Glucuronide (AM6 Glucuronide) + Water => Desmethylnoralfentanil (AM6) + D-glucuronate + proton in the cytoplasm. Desmethylnoralfentanil Glucuronide (AM6 Glucuronide) beta-glucuronidase, encoded by 525361.3.1624_56.peg.
- Carboxylamiodarone Glucuronide (M19) + Water => Carboxylamiodarone (M12) + D-glucuronate + proton in the cytoplasm. Carboxylamiodarone Glucuronide (M19) beta-glucuronidase, encoded by 525361.3.1624_56.peg.
- Amiodarone Glucuronide (M16) + Water => Amiodarone + D-glucuronate + proton in the cytoplasm. Amiodarone Glucuronide (M16) beta-glucuronidase, encoded by 525361.3.1624_56.peg.
- Amantadine M6 Glucuronide + Water => Oxidation Product Of M3 M6 + D-glucuronate in the cytoplasm. Amantadine M6 Glucuronide beta-glucuronidase, encoded by 525361.3.1624_56.peg.
- 4-Aminobenzoylglycine Glucuronide + Water => 4-Aminobenzoylglycine + D-glucuronate in the cytoplasm. 4-Aminobenzoylglycine Glucuronide beta-glucuronidase, encoded by 525361.3.1624_56.peg.
- atorvastatin-acyl-glucuronide / G2 => atorvastatin-lactone + D-glucuronate in the cytoplasm. atorvastatin-acyl-glucuronide / G2 beta-glucuronidase, encoded by 525361.3.1624_56.peg.
- atorvastatin-ether-glucuronide -G1 + 2 Water => atorvastatin-acid + 2 D-glucuronate in the cytoplasm. atorvastatin-ether-glucuronide -G1 beta-glucuronidase, encoded by 525361.3.1624_56.peg.
- atorvastatin-lactone-ether-glucuronide / G3 + Water => atorvastatin-lactone + D-glucuronate in the cytoplasm. atorvastatin-lactone-ether-glucuronide / G3 beta-glucuronidase, encoded by 525361.3.1624_56.peg.
- Bis-(P-Hydroxy-Phenyl)-Pyridyl-2-Methane Glucuronide + Water => (Bis-(P-Hydroxyphenyl)-Pyridyl-2-Methane + D-glucuronate + proton in the cytoplasm. Bis-(P-Hydroxy-Phenyl)-Pyridyl-2-Methane Glucuronide beta-glucuronidase, encoded by 525361.3.1624_56.peg.
- BILR M10 + Water => BILR 355 + D-glucuronate + proton in the cytoplasm. BILR M10 beta-glucuronidase, encoded by 525361.3.1624_56.peg.
- BILR M12 + Water => BILR M7 + D-glucuronate + proton in the cytoplasm. BILR M12 beta-glucuronidase, encoded by 525361.3.1624_56.peg.
- BILR M15 + Water => BILR M14 + D-glucuronate + proton in the cytoplasm. BILR M15 beta-glucuronidase, encoded by 525361.3.1624_56.peg.
- BILR M16 + Water => BILR 355 + D-glucuronate + proton in the cytoplasm. BILR M16 beta-glucuronidase, encoded by 525361.3.1624_56.peg.
- Bosentan Glucuronide + Water => Bosentan + D-glucuronate + proton in the cytoplasm. Bosentan Glucuronide beta-glucuronidase, encoded by 525361.3.1624_56.peg.
- Benzoic Acid Glucuronide + Water => benzoate + D-glucuronate + proton in the cytoplasm. Benzoic Acid Glucuronide beta-glucuronidase, encoded by 525361.3.1624_56.peg.
- S-carboxy ibuprofen glucuronide + Water => S-carboxy ibuprofen + D-glucuronate + proton in the cytoplasm. S-carboxy ibuprofen beta-glucuronidase, encoded by 525361.3.1624_56.peg.
- Carbamazepine Glucuronide + Water => Carbamazepine + D-glucuronate in the cytoplasm. Carbamazepine Glucuronide beta-glucuronidase, encoded by 525361.3.1624_56.peg.
- CD6168 Glucuronide + Water => CD6168 + D-glucuronate + 2 proton in the cytoplasm. CD6168 Glucuronide beta-glucuronidase, encoded by 525361.3.1624_56.peg.
- Chloramphenicol 3-Glucuronide + Water => Chloramphenicol + D-glucuronate in the cytoplasm. Chloramphenicol 3-Glucuronide beta-glucuronidase, encoded by 525361.3.1624_56.peg.
- Chloramphenicol + proton + Nicotinamide adenine dinucleotide phosphate - reduced <=> Water + Nicotinamide adenine dinucleotide phosphate + Nitrosochloramphenicol in the cytoplasm. Chloramphenicol Microbiota nitroreduction, encoded by 525361.3.384.peg.
- Carboxycelecoxib Glucuronide + Water => Carboxycelecoxib + D-glucuronate + proton in the cytoplasm. Carboxycelecoxib Glucuronide beta-glucuronidase, encoded by 525361.3.1624_56.peg.
- Celecoxib Glucuronide + Water => Celecoxib + D-glucuronate in the cytoplasm. Celecoxib Glucuronide beta-glucuronidase, encoded by 525361.3.1624_56.peg.
- Clopidogrel Acyl-Beta-D-Glucuronide + Water => Clopidogrel Carboxylic Acid + D-glucuronate in the cytoplasm. Clopidogrel Acyl-Beta-D-Glucuronide beta-glucuronidase, encoded by 525361.3.1624_56.peg.
- cerivastatin-M1-glucuronide + Water => cerivastatin-M1 + D-glucuronate in the cytoplasm. cerivastatin-M1-glucuronide beta-glucuronidase, encoded by 525361.3.1624_56.peg.
- cerivastatin-M23-glucuronide + Water => cerivastatin-M23 + D-glucuronate in the cytoplasm. cerivastatin-M23-glucuronide beta-glucuronidase, encoded by 525361.3.1624_56.peg.
- Clonazepam + 3 proton + 3 Nicotinamide adenine dinucleotide phosphate - reduced <=> 7-Aminoclonazepam + 2 Water + 3 Nicotinamide adenine dinucleotide phosphate in the cytoplasm. Clonazepam Microbiota nitroreduction, encoded by 525361.3.384.peg.
- Deaminated Amiodarone Glucuronide (M14) + Water => Deaminated Amiodarone (M5) + D-glucuronate in the cytoplasm. Deaminated Amiodarone Glucuronide (M14) beta-glucuronidase, encoded by 525361.3.1624_56.peg.
- Diclofenac Acyl Glucuronide + Water => Diclofenac + D-glucuronate + proton in the cytoplasm. Diclofenac Acyl Glucuronide beta-glucuronidase, encoded by 525361.3.1624_56.peg.
- Di-N-Desethylamiodarone Glucuronide Conjugate (DDEA_Glc) + Water => Di-N-Desethylamiodarone (DDEA) + D-glucuronate in the cytoplasm. Di-N-Desethylamiodarone Glucuronide Conjugate (DDEA_Glc) beta-glucuronidase, encoded by 525361.3.1624_56.peg.
- Desmethylastemozole Glucuronide + Water => Desmethylastemizole + D-glucuronate in the cytoplasm. Desmethylastemozole Glucuronide beta-glucuronidase, encoded by 525361.3.1624_56.peg.
- Gemcitabine + Water + proton => 2,2-Difluorodeoxyuridine + Ammonium in the cytoplasm. Cytidine Deaminase (Gemcitabine), encoded by 525361.3.498.peg.
- Digoxin 16-Glucuronide + Water => Digoxin + D-glucuronate + proton in the cytoplasm. Digoxin 16-Glucuronide beta-glucuronidase, encoded by 525361.3.1624_56.peg.
- Deleobuvir Glucuronide + Water => Deleobuvir + D-glucuronate + 2 proton in the cytoplasm. Deleobuvir Glucuronide beta-glucuronidase, encoded by 525361.3.1624_56.peg.
- Donepezil Metabolite M11 + Water => 6-O-Desmethyldonepezil + D-glucuronate in the cytoplasm. Donepezil Metabolite M11 beta-glucuronidase, encoded by 525361.3.1624_56.peg.
- Donepezil Metabolite M12 + Water => 5-O-Desmethyl Donepezil + D-glucuronate in the cytoplasm. Donepezil Metabolite M12 beta-glucuronidase, encoded by 525361.3.1624_56.peg.
- Donepezil Metabolite M13 + Water => Donepezil Metabolite M9 + D-glucuronate in the cytoplasm. Donepezil Metabolite M13 beta-glucuronidase, encoded by 525361.3.1624_56.peg.
- Donepezil Metabolite M14 + Water => Donepezil Metabolite M9 + D-glucuronate in the cytoplasm. Donepezil Metabolite M14 beta-glucuronidase, encoded by 525361.3.1624_56.peg.
- Etravarine Dihydroxylated Glucuronide + Water => Etravarine Dihydroxylated (M4, M5, M6) + D-glucuronate + proton in the cytoplasm. Etravarine Dihydroxylated Glucuronide beta-glucuronidase, encoded by 525361.3.1624_56.peg.
- Dihydroxyvoriconazole Glucuronide + Water => Dihydroxyvoriconazole + D-glucuronate + proton in the cytoplasm. Dihydroxyvoriconazole Glucuronide beta-glucuronidase, encoded by 525361.3.1624_56.peg.
- Dextrorphan O-Glucuronide + Water => Dextrorphan + D-glucuronate + proton in the cytoplasm. Dextrorphan O-Glucuronide beta-glucuronidase, encoded by 525361.3.1624_56.peg.
- Efavirenz Glucuronide + Water => Efavirenz + D-glucuronate + proton in the cytoplasm. Efavirenz Glucuronide beta-glucuronidase, encoded by 525361.3.1624_56.peg.
- Eltrombopag Glucuronide (M2) + Water => Eltrombopag + D-glucuronate + proton in the cytoplasm. Eltrombopag Glucuronide (M2) beta-glucuronidase, encoded by 525361.3.1624_56.peg.
- Eltrombopag M4 (Glucuronide Conjugate) + Water => D-glucuronate + proton + Sb_Y (Intermediate Of M4) in the cytoplasm. Eltrombopag M4 (Glucuronide Conjugate) beta-glucuronidase, encoded by 525361.3.1624_56.peg.
- 17beta-estradiol 3-glucosiduronic acid + Water => Estradiol c + D-glucuronate + proton in the cytoplasm. Estradiol-17-glucuronide beta-glucuronidase, encoded by 525361.3.1624_56.peg.
- 16-Glucuronide-estriol + Water => Estriol c + D-glucuronate + proton in the cytoplasm. Estriol-16-glucuronide beta-glucuronidase, encoded by 525361.3.1624_56.peg.
- estrone 3-glucosiduronic acid + Water => Estrone cytosol + D-glucuronate + proton in the cytoplasm. Estrone-3-glucuronide beta-glucuronidase, encoded by 525361.3.1624_56.peg.
- Ezetimibe Glucuronide + Water => Ezetimibe + D-glucuronate in the cytoplasm. Ezetimibe Glucuronide beta-glucuronidase, encoded by 525361.3.1624_56.peg.
- fluvstatin-glucuronide + Water => fluvastatin + D-glucuronate in the cytoplasm. fluvstatin-glucuronide beta-glucuronidase, encoded by 525361.3.1624_56.peg.
- des-isopropyl-dihydro-fluvastatin-tetranor-glucuronide + Water => des-isopropyl-dihydro-fluvastatin-tetranor + D-glucuronate in the cytoplasm. des-isopropyl-dihydro-fluvastatin-tetranor-glucuronide beta-glucuronidase, encoded by 525361.3.1624_56.peg.
- Galantamine Glucuronide + Water => D-glucuronate + Galantamine in the cytoplasm. Galantamine Glucuronide beta-glucuronidase, encoded by 525361.3.1624_56.peg.
- Gemfibrozil 1-O-Beta-Glucuronide + Water => D-glucuronate + Gemfibrozil + proton in the cytoplasm. Gemfibrozil 1-O-Beta-Glucuronide beta-glucuronidase, encoded by 525361.3.1624_56.peg.
- M3 Glucuronide + Water => D-glucuronate + Gemfibrozil M3 (Benzoic Acid Metabolite) + proton in the cytoplasm. M3 Glucuronide beta-glucuronidase, encoded by 525361.3.1624_56.peg.
- M2 Glucuronide + Water => D-glucuronate + Gemfibrozil M2 (Benzyl Alcohol Metabolite) + proton in the cytoplasm. M2 Glucuronide beta-glucuronidase, encoded by 525361.3.1624_56.peg.
- M1 Glucuronide + Water => D-glucuronate + Gemfibrozil M1 (4-Ring Hydroxylated Metabolite) + proton in the cytoplasm. M1 Glucuronide beta-glucuronidase, encoded by 525361.3.1624_56.peg.
- glucuronide-thiomethyl-acetaminophen conjugate + Water => D-glucuronate + thiomethyl-conjugate-acetaminophen in the cytoplasm. glucuronide-thiomethyl-acetaminophen conjugate beta-glucuronidase, encoded by 525361.3.1624_56.peg.
- Water + Hesperetin 3,7-Diglucuronide => D-glucuronate + Hesperetin 7-O-Glucuronide (Aglycone Of Hesperidin) in the cytoplasm. Hesperetin 3 7-Diglucuronide beta-glucuronidase, encoded by 525361.3.1624_56.peg.
- Water + Hesperetin 7-O-Glucuronide (Aglycone Of Hesperidin) => D-glucuronate + Hesperetin in the cytoplasm. Hesperetin 7-O-Glucuronide (Aglycone Of Hesperidin) beta-glucuronidase, encoded by 525361.3.1624_56.peg.
- Water + Hesperetin 3,7-Diglucuronide => D-glucuronate + Hesperetin 3-O-Glucuronide (Aglycone Of Hesperidin) in the cytoplasm. Hesperetin 3 7-Diglucuronide beta-glucuronidase, encoded by 525361.3.1624_56.peg.
- Water + Hesperetin 3-O-Glucuronide (Aglycone Of Hesperidin) => D-glucuronate + Hesperetin in the cytoplasm. Hesperetin 3-O-Glucuronide (Aglycone Of Hesperidin) beta-glucuronidase, encoded by 525361.3.1624_56.peg.
- Water + Hesperetin 3-O-Glucuronide 7-Sulfate => D-glucuronate + proton + Hesperetin 7-O-Sulfate in the cytoplasm. Hesperetin 3-O-Glucuronide 7-Sulfate beta-glucuronidase, encoded by 525361.3.1624_56.peg.
- Water + Hesperetin 7-O-Glucuronide 3-Sulfate => D-glucuronate + proton + Hesperetin 3-O-Sulfate in the cytoplasm. Hesperetin 7-O-Glucuronide 3-Sulfate beta-glucuronidase, encoded by 525361.3.1624_56.peg.
- Water + ibuprofen acyl glucuronide => D-glucuronate + proton + ibuprofen-S in the cytoplasm. ibuprofen acyl glucuronide beta-glucuronidase, encoded by 525361.3.1624_56.peg.
- Water + Indomethacin Glucuronide => D-glucuronate + proton + Indomethacin in the cytoplasm. Indomethacin Glucuronide beta-glucuronidase, encoded by 525361.3.1624_56.peg.
- Water + Indanyl Glucuronide M1 => D-glucuronate + proton + Indinavir in the cytoplasm. Indanyl Glucuronide M1 beta-glucuronidase, encoded by 525361.3.1624_56.peg.
- Water + Isosorbide 5-Mononitrate 2-Beta-D-Glucuronide => D-glucuronate + Isosorbide 5-Mononitrate in the cytoplasm. Isosorbide 5-Mononitrate 2-Beta-D-Glucuronide beta-glucuronidase, encoded by 525361.3.1624_56.peg.
- Water + Ketoprofen Glucuronide => D-glucuronate + proton + Ketoprofen (2-(3-Benzoylphenyl)Propionic Acid) in the cytoplasm. Ketoprofen Glucuronide beta-glucuronidase, encoded by 525361.3.1624_56.peg.
- Water + Losartan-N1-glucuronide => D-glucuronate + proton + Losartan in the cytoplasm. Losartan-N1-glucuronide beta-glucuronidase, encoded by 525361.3.1624_56.peg.
- Water + Losartan-M4 (glucuronide derivative) => D-glucuronate + proton + Losartan-E3174/ losartan-M6 in the cytoplasm. Losartan-M4 (glucuronide derivative) beta-glucuronidase, encoded by 525361.3.1624_56.peg.
- Water + Losartan-N2-glucuronide / Losartan-M7 => D-glucuronate + proton + Losartan in the cytoplasm. Losartan-N2-glucuronide / Losartan-M7 beta-glucuronidase, encoded by 525361.3.1624_56.peg.
- Water + Midazolam-Glucuronide => D-glucuronate + proton + Midazolam in the cytoplasm. Midazolam-glucuronide beta-glucuronidase, encoded by 525361.3.1624_56.peg.
- Water + Midazolam Glucuronide => D-glucuronate + Midazolam in the cytoplasm. Midazolam Glucuronide beta-glucuronidase, encoded by 525361.3.1624_56.peg.
- Water + Misonidazole Glucuronide => D-glucuronate + Misonidazole in the cytoplasm. Misonidazole Glucuronide beta-glucuronidase, encoded by 525361.3.1624_56.peg.
- Water + Morphine 3-Glucuronide => D-glucuronate + proton + Morphine in the cytoplasm. Morphine 3-Glucuronide beta-glucuronidase, encoded by 525361.3.1624_56.peg.
- Water + Morphine 6-Glucuronide => D-glucuronate + proton + Morphine in the cytoplasm. Morphine 6-Glucuronide beta-glucuronidase, encoded by 525361.3.1624_56.peg.
- Water + Metronidazole Beta-D-Glucuronide => D-glucuronate + Metronidazole in the cytoplasm. Metronidazole Beta-D-Glucuronide beta-glucuronidase, encoded by 525361.3.1624_56.peg.
- Water + Nisoldipine (M5) Glucuronide => D-glucuronate + proton + Nisoldipine (M5) in the cytoplasm. Nisoldipine (M5) Glucuronide beta-glucuronidase, encoded by 525361.3.1624_56.peg.
- Water + proton + Norverapamil Glucuronide => D-glucuronate + Norverapamil in the cytoplasm. Norverapamil Glucuronide beta-glucuronidase, encoded by 525361.3.1624_56.peg.
- 3 proton + 3 Nicotinamide adenine dinucleotide phosphate - reduced + Nitrazepam, Benzalin, Neozepam <=> 7-Amino Nitrozepam + 2 Water + 3 Nicotinamide adenine dinucleotide phosphate in the cytoplasm. Nitrazepam Microbiota nitroreduction, encoded by 525361.3.384.peg.
- N-Hydroxylated Phenacetin Glucuronide + Water => N-Hydroxylated Phenacetin + D-glucuronate in the cytoplasm. N-Hydroxylated Phenacetin Glucuronide beta-glucuronidase, encoded by 525361.3.1624_56.peg.
- Water + O-Desmethylepigalantamine Glucuronide => D-glucuronate + O-Desmethylepigalantamine in the cytoplasm. O-Desmethylepigalantamine Glucuronide beta-glucuronidase, encoded by 525361.3.1624_56.peg.
- Water + O-Desmethylgalantamine Glucuronide => D-glucuronate + O-Desmethylgalantamine in the cytoplasm. O-Desmethylgalantamine Glucuronide beta-glucuronidase, encoded by 525361.3.1624_56.peg.
- Water + Etravarine Monohydroxylated Glucuronide (M7) => D-glucuronate + proton + Etravarine Monohydroxylated (M1, M2, M3) in the cytoplasm. Etravarine Monohydroxylated Glucuronide (M7) beta-glucuronidase, encoded by 525361.3.1624_56.peg.
- Water + Phenobarbital O-Glucuronide => D-glucuronate + P-Hydroxyphenobarbital in the cytoplasm. Phenobarbital O-Glucuronide beta-glucuronidase, encoded by 525361.3.1624_56.peg.
- Water + 3-(3-Hydroxyphenyl)Propionate Glucuronide => D-glucuronate + p-hydroxyphenylpropionic acid in the cytoplasm. 3-(3-Hydroxyphenyl)Propionate Glucuronide beta-glucuronidase, encoded by 525361.3.1624_56.peg.
- Water + Phenacetin Glucuronide => N-Hydroxylated Phenacetin + D-glucuronate in the cytoplasm. Phenacetin Glucuronide beta-glucuronidase, encoded by 525361.3.1624_56.peg.
- Water + Probenecid Acyl Beta-D-Glucuronide => D-glucuronate + proton + Probenecid in the cytoplasm. Probenecid Acyl Beta-D-Glucuronide beta-glucuronidase, encoded by 525361.3.1624_56.peg.
- Water + Prontosil Glucuronide => D-glucuronate + Prontosil in the cytoplasm. Prontosil Glucuronide beta-glucuronidase, encoded by 525361.3.1624_56.peg.
- Water + Propranolol Glucuronide => D-glucuronate + Propranolol in the cytoplasm. Propranolol Glucuronide beta-glucuronidase, encoded by 525361.3.1624_56.peg.
- Water + Paroxetine Mii Glucuronide => D-glucuronate + proton + Paroxetine Mii in the cytoplasm. Paroxetine Mii Glucuronide beta-glucuronidase, encoded by 525361.3.1624_56.peg.
- Water + Paroxetine Mi Glucuronide => D-glucuronate + proton + Paroxetine Mi in the cytoplasm. Paroxetine Mi Glucuronide beta-glucuronidase, encoded by 525361.3.1624_56.peg.
- 2 Water + pitavastatin-glucuronide => 2 D-glucuronate + 2 proton + pitavastatin in the cytoplasm. pitavastatin-glucuronide beta-glucuronidase, encoded by 525361.3.1624_56.peg.
- Water + pravastatin glucuronide => D-glucuronate + pravastatin in the cytoplasm. pravastatin glucuronide beta-glucuronidase, encoded by 525361.3.1624_56.peg.
- Water + Lactam N-Glucuronide Of R406 => D-glucuronate + proton + R406 in the cytoplasm. Lactam N-Glucuronide Of R406 beta-glucuronidase, encoded by 525361.3.1624_56.peg.
- Water + Glucuronide R529 => D-glucuronate + proton + R529 in the cytoplasm. Glucuronide R529 beta-glucuronidase, encoded by 525361.3.1624_56.peg.
- Water + regorafenib-N-β-glucuronide => D-glucuronate + proton + Regorafenib in the cytoplasm. Regorafenib-glucuronide beta-glucuronidase, encoded by 525361.3.1624_56.peg.
- Water + Repaglinide Acyl-Beta-D-Glucuronide => D-glucuronate + proton + Repaglinide in the cytoplasm. Repaglinide Acyl-Beta-D-Glucuronide beta-glucuronidase, encoded by 525361.3.1624_56.peg.
- Water + SKF 104557 Carbamyl Glucuronide => Carbon dioxide + D-glucuronate + proton + SKF 104557 (N-Despropyl Ropinirole) in the cytoplasm. SKF 104557 Carbamyl Glucuronide beta-glucuronidase, encoded by 525361.3.1624_56.peg.
- Water + SKF 96990 Glucuronide => D-glucuronate + SKF 96990 in the cytoplasm. SKF 96990 Glucuronide beta-glucuronidase, encoded by 525361.3.1624_56.peg.
- Water + SKF 89124 Glucuronide => D-glucuronate + Hydroxy Ropinirole in the cytoplasm. SKF 89124 Glucuronide beta-glucuronidase, encoded by 525361.3.1624_56.peg.
- 2 Water + rosuvastatin-glucuronide => 2 D-glucuronate + 2 proton + rosuvastatin in the cytoplasm. rosuvastatin-glucuronide beta-glucuronidase, encoded by 525361.3.1624_56.peg.
- Water + SCH 488128 => Ezetimibe + D-glucuronate in the cytoplasm. SCH 488128 beta-glucuronidase, encoded by 525361.3.1624_56.peg.
- Water + SCH 57871 Glucuronide => D-glucuronate + SCH 57871 in the cytoplasm. SCH 57871 Glucuronide beta-glucuronidase, encoded by 525361.3.1624_56.peg.
- Water + Nw 1689 Acyl Glucuronide => D-glucuronate + proton + Nw 1689 (N-Dealkylated Safinamide) in the cytoplasm. Nw 1689 Acyl Glucuronide beta-glucuronidase, encoded by 525361.3.1624_56.peg.
- Water + Sulfathiazole Glucuronide => D-glucuronate + Sulfathiazole in the cytoplasm. Sulfathiazole Glucuronide beta-glucuronidase, encoded by 525361.3.1624_56.peg.
- Water + simvastatin-acyl-glucuronide => D-glucuronate + proton + simvastatin dihydroxy acid form in the cytoplasm. simvastatin-acyl-glucuronide beta-glucuronidase, encoded by 525361.3.1624_56.peg.
- Water + 2-Sulfamoylacetylphenol Glucuronide => D-glucuronate + proton + 2-Sulfamoylacetylphenol in the cytoplasm. 2-Sulfamoylacetylphenol Glucuronide beta-glucuronidase, encoded by 525361.3.1624_56.peg.
- Water + SN38 glucuronide => D-glucuronate + proton + SN-38 in the cytoplasm. SN38 glucuronide beta-glucuronidase, encoded by 525361.3.1624_56.peg.
- Water + Sulfinpyrazone Glucuronide => D-glucuronate + Sulfinpyrazone in the cytoplasm. Sulfinpyrazone Glucuronide beta-glucuronidase, encoded by 525361.3.1624_56.peg.
- Water + Sulfinpyrazone Sulfone Glucuronide => D-glucuronate + Sulfinpyrazone Sulfone in the cytoplasm. Sulfinpyrazone Sulfone Glucuronide beta-glucuronidase, encoded by 525361.3.1624_56.peg.
- Water + Sitagliptin M3 (Ether Glucuronide Conjugate Of A Hydroxylated Derivative) => D-glucuronate + Sitagliptin in the cytoplasm. Sitagliptin M3 (Ether Glucuronide Conjugate Of A Hydroxylated Derivative) beta-glucuronidase, encoded by 525361.3.1624_56.peg.
- Water + proton + Sitagliptin M4 (N-Carbomyl Glucuronide Conjugate) => Carbon dioxide + D-glucuronate + Sitagliptin in the cytoplasm. Sitagliptin M4 (N-Carbomyl Glucuronide Conjugate) beta-glucuronidase, encoded by 525361.3.1624_56.peg.
- S-4-Hydroxywarfarin Glucuronate + Water => S-4-Hydroxywarfarin + D-glucuronate + 2 proton in the cytoplasm. S-4-Hydroxywarfarin Glucuronate beta-glucuronidase, encoded by 525361.3.1624_56.peg.
- S-6-Hydroxywarfarin Glucuronate + Water => S-6-Hydroxywarfarin + D-glucuronate + 2 proton in the cytoplasm. S-6-Hydroxywarfarin Glucuronate beta-glucuronidase, encoded by 525361.3.1624_56.peg.
- Water + N-(2-Methyl-3-Chlorophenyl)-Anthranilic Acid => D-glucuronate + proton + Tolfenamic Acid in the cytoplasm. N-(2-Methyl-3-Chlorophenyl)-Anthranilic Acid beta-glucuronidase, encoded by 525361.3.1624_56.peg.
- Water + Troglitazone Glucuronide => D-glucuronate + Troglitazone in the cytoplasm. Troglitazone Glucuronide beta-glucuronidase, encoded by 525361.3.1624_56.peg.
- Water + N-(2-Hydroxymethyl-3-Chlorophenyl)-Anthranilic Acid => D-glucuronate + proton + Tolfenamic Acid 2 in the cytoplasm. N-(2-Hydroxymethyl-3-Chlorophenyl)-Anthranilic Acid beta-glucuronidase, encoded by 525361.3.1624_56.peg.
- Water + N-(2-Hydroxymethyl-3-Chloro-4-Hydroxyphenyl)-Anthranilic Acid => D-glucuronate + proton + Tolfenamic Acid 2A in the cytoplasm. N-(2-Hydroxymethyl-3-Chloro-4-Hydroxyphenyl)-Anthranilic Acid beta-glucuronidase, encoded by 525361.3.1624_56.peg.
- Water + N-(2-Formyl-3-Chlorophenyl) Anthranilic Acid => D-glucuronate + proton + Tolfenamic Acid 3 in the cytoplasm. N-(2-Formyl-3-Chlorophenyl) Anthranilic Acid beta-glucuronidase, encoded by 525361.3.1624_56.peg.
- Water + Tolfenamic Acid M4A => D-glucuronate + proton + Tolfenamic Acid 1A in the cytoplasm. Tolfenamic Acid M4A beta-glucuronidase, encoded by 525361.3.1624_56.peg.
- Water + N-(2-Methyl-3- Chloro-4-Hydroxyphenyl)-Anthranilic Acid => D-glucuronate + proton + Tolfenamic Acid 1A in the cytoplasm. N-(2-Methyl-3- Chloro-4-Hydroxyphenyl)-Anthranilic Acid beta-glucuronidase, encoded by 525361.3.1624_56.peg.
- Water + Tolfenamic Acid M5A => D-glucuronate + Tolfenamic Acid 1B in the cytoplasm. Tolfenamic Acid M5A beta-glucuronidase, encoded by 525361.3.1624_56.peg.
- Water + Tolfenamic Acid M5B => D-glucuronate + N-(2-Methyl-3-Chloro-5-Hydroxyphenyl)-Anthranilic Acid in the cytoplasm. Tolfenamic Acid M5B beta-glucuronidase, encoded by 525361.3.1624_56.peg.
- Water + N-(2-Methyl-3-Chloro-5-Hydroxyphenyl)-Anthranilic Acid => D-glucuronate + proton + Tolfenamic Acid 1B in the cytoplasm. N-(2-Methyl-3-Chloro-5-Hydroxyphenyl)-Anthranilic Acid beta-glucuronidase, encoded by 525361.3.1624_56.peg.
- Water + N-(2-Carboxy-3-Chlorophenyl)-Anthranilic Acid => D-glucuronate + proton + Tolfenamic Acid 4 in the cytoplasm. N-(2-Carboxy-3-Chlorophenyl)-Anthranilic Acid beta-glucuronidase, encoded by 525361.3.1624_56.peg.
- Water + N-(2-Methyl-3-Chloro-4-Metoxyphenyl)-Anthranilic Acid => D-glucuronate + proton + Tolfenamic Acid 1X in the cytoplasm. N-(2-Methyl-3-Chloro-4-Metoxyphenyl)-Anthranilic Acid beta-glucuronidase, encoded by 525361.3.1624_56.peg.
- Water + Telmisartan Glucuronide => D-glucuronate + proton + Telmisartan in the cytoplasm. Telmisartan Glucuronide beta-glucuronidase, encoded by 525361.3.1624_56.peg.
- Water + Tolcapone N-Acetyl Amino Glucuronide => D-glucuronate + Tolcapone N-Acetyl Amino Metabolite in the cytoplasm. Tolcapone N-Acetyl Amino Glucuronide beta-glucuronidase, encoded by 525361.3.1624_56.peg.
- Water + Tolcapone Amine Glucuronide => D-glucuronate + Tolcapone Amine Derivative in the cytoplasm. Tolcapone Amine Glucuronide beta-glucuronidase, encoded by 525361.3.1624_56.peg.
- Water + Tolcapone 3-Beta-D-Glucuronide => D-glucuronate + Tolcapone in the cytoplasm. Tolcapone 3-Beta-D-Glucuronide beta-glucuronidase, encoded by 525361.3.1624_56.peg.
- Water + Tempol 1-O-Glucuronide And 4-O-Glucoside => D-glucuronate + proton + Tempol 4-O-Glucoside in the cytoplasm. Tempol 1-O-Glucuronide And 4-O-Glucoside beta-glucuronidase, encoded by 525361.3.1624_56.peg.
- Water + Tempol 4-O-Glucuronide => D-glucuronate + proton + Tempol Hydroxylamine in the cytoplasm. Tempol 4-O-Glucuronide beta-glucuronidase, encoded by 525361.3.1624_56.peg.
- Water + thiomethyl-sulphoxide-acetaminophen-glucuronide => D-glucuronate + thiomethyl-sulphoxide-conjugate-acetaminophen in the cytoplasm. thiomethyl-sulphoxide-acetaminophen-glucuronide beta-glucuronidase, encoded by 525361.3.1624_56.peg.
- 2 S-Adenosyl-L-homocysteine + Eltrombopag M3 (Glucuronide Conjugate) + 4 proton + 2 Nicotinamide adenine dinucleotide - reduced => 2 S-Adenosyl-L-methionine + D-glucuronate + 2 Nicotinamide adenine dinucleotide + Sb-611855 (Intermediate Of M3) in the cytoplasm. Eltrombopag M3 (Glucuronide Conjugate) beta-glucuronidase, encoded by 525361.3.1624_56.peg.
- S-Adenosyl-L-methionine + glucuronide-conjugate of 3-methoxy-acetaminophen + Water => 3-methoxy-acetaminophen + S-Adenosyl-L-homocysteine + D-glucuronate + proton in the cytoplasm. glucuronide-conjugate of 3-methoxy-acetaminophen beta-glucuronidase, encoded by 525361.3.1624_56.peg.